Membrane Lipid Metabolism in an organism or community that the file does not name
Subsystem of NT5040 (franciscozorrilla/melanie_screen_GEMs), a genome-scale metabolic model of an organism or community that the file does not name. It holds 36 reactions and 13 genes.
The model file names no subsystems; reactions are grouped by the subsystem or pathway that their identifiers have in BiGG, VMH, KEGG or MetaCyc, so a group may be only a fragment of its pathway.

1. Acetyl-CoA C-acyltransferase (tetradecanoyl-CoA) (r) (ACACT7r), EC 2.3.1.9
   Acetyl-CoA + Tetradecanoyl-CoA (n-C14:0CoA) ⇌ 3-Oxohexadecanoyl-CoA + Coenzyme A  (cytosol)

2. Acetyl-CoA carboxylase (ACCOAC), EC 6.4.1.2
   Acetyl-CoA + ATP + Bicarbonate → ADP + H+ + Malonyl-CoA + Phosphate  (cytosol)
   Genes: NZ_DS499546_1_45 or NZ_DS499546_1_47 or NZ_DS499546_1_48 or NZ_DS499551_1_155 or (NZ_DS499525_1_21 and NZ_DS499546_1_47) or (NZ_DS499546_1_47 and NZ_DS499546_1_48) or (NZ_DS499546_1_47 and NZ_DS499546_1_48 and NZ_DS499546_1_49)

3. Malonyl-CoA-ACP transacylase (MCOATA), EC 2.3.1.86
   Acyl carrier protein + Malonyl-CoA ⇌ Coenzyme A + Malonyl-[acyl-carrier protein]  (cytosol)
   Genes: NZ_DS499546_1_50

4. Fatty acid biosynthesis (n-C12:0) (C120SN)
   Acetoacetyl-ACP + 14 H+ + 4 Malonyl-[acyl-carrier protein] + 10 Nicotinamide adenine dinucleotide phosphate - reduced → 4 Acyl carrier protein + 4 CO2 + Dodecanoyl-ACP (n-C12:0ACP) + 5 H2O + 10 Nicotinamide adenine dinucleotide phosphate  (cytosol)
   Genes: NZ_DS499516_1_282

5. Acetyl-CoA ACP transacylase (ACOATA), EC 2.3.1.86
   Acyl carrier protein + Acetyl-CoA ⇌ Acetyl-ACP + Coenzyme A  (cytosol)
   Genes: NZ_DS499546_1_41 or NZ_DS499546_1_44 or NZ_DS499546_1_50 or (NZ_DS499546_1_41 and NZ_DS499546_1_50)

6. Beta-ketoacyl-ACP synthase (KAS14), EC 2.3.1.86
   Acetyl-ACP + H+ + Malonyl-[acyl-carrier protein] → Acyl carrier protein + Acetoacetyl-ACP + CO2  (cytosol)
   Genes: NZ_DS499546_1_41 or NZ_DS499546_1_44

7. Fatty acid biosynthesis (n-C14:0) (C140SN)
   Acetoacetyl-ACP + 17 H+ + 5 Malonyl-[acyl-carrier protein] + 12 Nicotinamide adenine dinucleotide phosphate - reduced → 5 Acyl carrier protein + 5 CO2 + 6 H2O + Myristoyl-ACP (n-C14:0ACP) + 12 Nicotinamide adenine dinucleotide phosphate  (cytosol)
   Genes: NZ_DS499516_1_282

8. Fatty acid biosynthesis (n-C14:1) (C141SN)
   Acetoacetyl-ACP + 16 H+ + 5 Malonyl-[acyl-carrier protein] + 11 Nicotinamide adenine dinucleotide phosphate - reduced → 5 Acyl carrier protein + 5 CO2 + 6 H2O + 11 Nicotinamide adenine dinucleotide phosphate + Cis-tetradec-7-enoyl-[acyl-carrier protein] (n-C14:1)  (cytosol)
   Genes: NZ_DS499516_1_282

9. Fatty acid biosynthesis (n-C16:0) (C160SN)
   Acetoacetyl-ACP + 20 H+ + 6 Malonyl-[acyl-carrier protein] + 14 Nicotinamide adenine dinucleotide phosphate - reduced → 6 Acyl carrier protein + 6 CO2 + 7 H2O + 14 Nicotinamide adenine dinucleotide phosphate + Palmitoyl-ACP (n-C16:0ACP)  (cytosol)
   Genes: NZ_DS499516_1_282

10. Fatty acid biosynthesis (n-C16:1) (C161SN)
   Acetoacetyl-ACP + 19 H+ + 6 Malonyl-[acyl-carrier protein] + 13 Nicotinamide adenine dinucleotide phosphate - reduced → 6 Acyl carrier protein + 6 CO2 + 7 H2O + Cis-hexadec-9-enoyl-[acyl-carrier protein] (n-C16:1) + 13 Nicotinamide adenine dinucleotide phosphate  (cytosol)
   Genes: NZ_DS499516_1_282

11. Fatty acid biosynthesis (n-C18:1) (C181SN)
   Acetoacetyl-ACP + 22 H+ + 7 Malonyl-[acyl-carrier protein] + 15 Nicotinamide adenine dinucleotide phosphate - reduced → 7 Acyl carrier protein + 7 CO2 + 8 H2O + 15 Nicotinamide adenine dinucleotide phosphate + Cis-octadec-11-enoyl-[acyl-carrier protein] (n-C18:1)  (cytosol)
   Genes: NZ_DS499516_1_282

12. 3-hydroxy-myristoyl-ACP synthesis (KAS16)
   Dodecanoyl-ACP (n-C12:0ACP) + 2 H+ + Malonyl-[acyl-carrier protein] + Nicotinamide adenine dinucleotide phosphate - reduced → (R)-3-Hydroxytetradecanoyl-[acyl-carrier protein] + Acyl carrier protein + CO2 + Nicotinamide adenine dinucleotide phosphate  (cytosol)
   Genes: NZ_DS499516_1_282 or NZ_DS499546_1_44 or (NZ_DS499546_1_43 and NZ_DS499546_1_44)

13. Beta-ketoacyl-ACP synthase (2) (KAS15), EC 2.3.1.180
   Acetyl-CoA + H+ + Malonyl-[acyl-carrier protein] → Acetoacetyl-ACP + CO2 + Coenzyme A  (cytosol)
   Genes: NZ_DS499546_1_41 or NZ_DS499546_1_44

14. Malonyl-ACP decarboxylase (MACPD), EC 4.1.1.87
   H+ + Malonyl-[acyl-carrier protein] → Acetyl-ACP + CO2  (cytosol)
   Genes: NZ_DS499546_1_41 or NZ_DS499546_1_44

15. Acyl-CoA dehydrogenase (hexadecanoyl-CoA) (ACOAD7f), EC 1.3.99.3
   Flavin adenine dinucleotide oxidized + Palmitoyl-CoA (n-C16:0CoA) ⇌ Flavin adenine dinucleotide reduced + Trans-Hexadec-2-enoyl-CoA  (cytosol)

16. 3-cis-2-trans-enoyl-CoA isomerase (CTECOAI7), EC 5.3.3.8
   Hexadecenoyl-CoA (n-C16:1CoA) ⇌ Trans-Hexadec-2-enoyl-CoA  (cytosol)
   Genes: NZ_DS499544_1_8

17. 3-hydroxyacyl-CoA dehydratase (3-hydroxyhexadecanoyl-CoA) (ECOAH7), EC 4.2.1.74
   (S)-3-Hydroxyhexadecanoyl-CoA ⇌ H2O + Trans-Hexadec-2-enoyl-CoA  (cytosol)

18. 3-cis-2-trans-enoyl-CoA isomerase (CTECOAI6), EC 5.3.3.8
   Tetradecenoyl-CoA (n-C14:1CoA) ⇌ Trans-Tetradec-2-enoyl-CoA  (cytosol)
   Genes: NZ_DS499544_1_8

19. 3-cis-2-trans-enoyl-CoA isomerase (CTECOAI8), EC 5.3.3.8
   Octadecenoyl-CoA (n-C18:1CoA) ⇌ Trans-Octadec-2-enoyl-CoA  (cytosol)
   Genes: NZ_DS499544_1_8

20. 3-hydroxyacyl-CoA dehydrogenase (3-oxohexadecanoyl-CoA) (HACD7i), EC 1.1.1.35
   (S)-3-Hydroxyhexadecanoyl-CoA + Nicotinamide adenine dinucleotide → 3-Oxohexadecanoyl-CoA + H+ + Nicotinamide adenine dinucleotide - reduced  (cytosol)
   Genes: NZ_DS499544_1_8

21. CDP-Diacylglycerol pyrophostatase (Ecoli) (CDAPPA_EC)
   H2O + 0.02 CDPdiacylglycerol (E coli) → CMP + 2 H+ + 0.02 Phosphatidate (E.coli)  (cytosol)

22. CDP-Diacylglycerol synthetase (Ecoli) (DASYN_EC)
   CTP + H+ + 0.02 Phosphatidate (E.coli) ⇌ Diphosphate + 0.02 CDPdiacylglycerol (E coli)  (cytosol)
   Genes: NZ_DS499541_1_86

23. 3-hydroxyacyl-CoA dehydrogenase (acetoacetyl-CoA) (HACD1), EC 1.1.1.35
   Acetoacetyl-CoA + H+ + Nicotinamide adenine dinucleotide - reduced ⇌ (S)-3-Hydroxybutanoyl-CoA + Nicotinamide adenine dinucleotide  (cytosol)

24. 3-hydroxyacyl-CoA dehydrogenase (acetoacetyl-CoA) (HACD1i), EC 1.1.1.35
   (S)-3-Hydroxybutanoyl-CoA + Nicotinamide adenine dinucleotide → Acetoacetyl-CoA + H+ + Nicotinamide adenine dinucleotide - reduced  (cytosol)
   Genes: NZ_DS499544_1_8

25. 3-hydroxyacyl-CoA dehydrogenase (3-oxohexanoyl-CoA) (HACD2), EC 1.1.1.35
   3-Oxohexanoyl-CoA + H+ + Nicotinamide adenine dinucleotide - reduced ⇌ (S)-3-Hydroxyhexanoyl-CoA + Nicotinamide adenine dinucleotide  (cytosol)

26. 3-hydroxyacyl-CoA dehydrogenase (3-oxohexanoyl-CoA) (HACD2i), EC 1.1.1.35
   (S)-3-Hydroxyhexanoyl-CoA + Nicotinamide adenine dinucleotide → 3-Oxohexanoyl-CoA + H+ + Nicotinamide adenine dinucleotide - reduced  (cytosol)
   Genes: NZ_DS499544_1_8

27. 3-hydroxyacyl-CoA dehydrogenase (3-oxooctanoyl-CoA) (HACD3), EC 1.1.1.35
   3-Oxooctanoyl-CoA + H+ + Nicotinamide adenine dinucleotide - reduced ⇌ (S)-3-Hydroxyoctanoyl-CoA + Nicotinamide adenine dinucleotide  (cytosol)

28. 3-hydroxyacyl-CoA dehydrogenase (3-oxooctanoyl-CoA) (HACD3i), EC 1.1.1.35
   (S)-3-Hydroxyoctanoyl-CoA + Nicotinamide adenine dinucleotide → 3-Oxooctanoyl-CoA + H+ + Nicotinamide adenine dinucleotide - reduced  (cytosol)
   Genes: NZ_DS499544_1_8

29. 3-hydroxyacyl-CoA dehydrogenase (3-oxodecanoyl-CoA) (HACD4), EC 1.1.1.35
   3-Oxodecanoyl-CoA + H+ + Nicotinamide adenine dinucleotide - reduced ⇌ (S)-3-Hydroxydecanoyl-CoA + Nicotinamide adenine dinucleotide  (cytosol)

30. 3-hydroxyacyl-CoA dehydrogenase (3-oxodecanoyl-CoA) (HACD4i), EC 1.1.1.35
   (S)-3-Hydroxydecanoyl-CoA + Nicotinamide adenine dinucleotide → 3-Oxodecanoyl-CoA + H+ + Nicotinamide adenine dinucleotide - reduced  (cytosol)
   Genes: NZ_DS499544_1_8

31. 3-hydroxyacyl-CoA dehydrogenase (3-oxododecanoyl-CoA) (HACD5), EC 1.1.1.35
   3-Oxododecanoyl-CoA + H+ + Nicotinamide adenine dinucleotide - reduced ⇌ (S)-3-Hydroxydodecanoyl-CoA + Nicotinamide adenine dinucleotide  (cytosol)

32. 3-hydroxyacyl-CoA dehydrogenase (3-oxododecanoyl-CoA) (HACD5i), EC 1.1.1.35
   (S)-3-Hydroxydodecanoyl-CoA + Nicotinamide adenine dinucleotide → 3-Oxododecanoyl-CoA + H+ + Nicotinamide adenine dinucleotide - reduced  (cytosol)
   Genes: NZ_DS499544_1_8

33. 3-hydroxyacyl-CoA dehydrogenase (3-oxotetradecanoyl-CoA) (HACD6), EC 1.1.1.35
   3-Oxotetradecanoyl-CoA + H+ + Nicotinamide adenine dinucleotide - reduced ⇌ (S)-3-Hydroxytetradecanoyl-CoA + Nicotinamide adenine dinucleotide  (cytosol)

34. 3-hydroxyacyl-CoA dehydrogenase (3-oxotetradecanoyl-CoA) (HACD6i), EC 1.1.1.35
   (S)-3-Hydroxytetradecanoyl-CoA + Nicotinamide adenine dinucleotide → 3-Oxotetradecanoyl-CoA + H+ + Nicotinamide adenine dinucleotide - reduced  (cytosol)
   Genes: NZ_DS499544_1_8

35. 3-hydroxyacyl-CoA dehydrogenase (3-oxooctadecanoyl-CoA), peroxisomal (HACD8), EC 1.1.1.35
   3-Oxooctadecanoyl-CoA + H+ + Nicotinamide adenine dinucleotide - reduced ⇌ (S)-3-Hydroxyoctadecanoyl-CoA + Nicotinamide adenine dinucleotide  (cytosol)

36. 3-hydroxyacyl-CoA dehydrogenase (3-oxooctadecanoyl-CoA) (HACD8i), EC 1.1.1.35
   (S)-3-Hydroxyoctadecanoyl-CoA + Nicotinamide adenine dinucleotide → 3-Oxooctadecanoyl-CoA + H+ + Nicotinamide adenine dinucleotide - reduced  (cytosol)
   Genes: NZ_DS499544_1_8